One subsystem of KBase model GCF_000022905.1, a genome-scale metabolic model of Corynebacterium aurimucosum ATCC 700975: 11 reactions and 10 genes.
The model file names no subsystems; reactions are grouped by the subsystem or pathway that their identifiers have in BiGG, VMH, KEGG or MetaCyc, so a group may be only a fragment of its pathway.

reaction | equation | compartment | EC | gene rule | PMID
(2S,3S)-3-hydroxy-2-methylbutanoyl-CoA:NAD+ oxidoreductase | NAD + 2-methyl-3-hydroxy-butyryl-CoA <=> NADH + H+ + 2-Methylacetoacetyl-CoA | cytosol | 1.1.1.178, 1.1.1.35 | CAURI_RS04615 and CAURI_RS03115 | -
acetyl-CoA:propanoyl-CoA 2-C-acetyltransferase | Acetyl-CoA + Propionyl-CoA <=> CoA + 2-Methylacetoacetyl-CoA | cytosol | 2.3.1.16, 2.3.1.9 | CAURI_RS11390 and CAURI_RS04580 | -
2-methylpropanoyl-CoA:enzyme N6-(dihydrolipoyl)lysine S-(2-methylpropanoyl)transferase | Dihydrolipoamide + Isobutyryl-CoA <=> CoA + S-(2-Methylpropionyl)-dihydrolipoamide | cytosol | 2.3.1.168 | sucB | -
L-Isoleucine:2-oxoglutarate aminotransferase | 2-Oxoglutarate + L-Isoleucine <=> L-Glutamate + 3MOP | cytosol | 2.6.1.42 | CAURI_RS08880 | -
L-Valine:2-oxoglutarate aminotransferase | 2-Oxoglutarate + L-Valine <=> L-Glutamate + 3-Methyl-2-oxobutanoate | cytosol | 2.6.1.42, 2.6.1.6 | CAURI_RS08880 | -
L-Leucine:2-oxoglutarate aminotransferase | 2-Oxoglutarate + L-Leucine <=> L-Glutamate + 4MOP | cytosol | 2.6.1.42, 2.6.1.6, 2.6.1.67 | CAURI_RS08880 | -
(S)-3-Hydroxyisobutyryl-CoA hydro-lyase | H2O + Methacrylyl-CoA <=> (S)-3-Hydroxyisobutyryl-CoA | cytosol | 4.2.1.17 | CAURI_RS13380 and CAURI_RS03115 and CAURI_RS04590 and CAURI_RS03350 | -
(S)-3-Hydroxyisobutyryl-CoA hydrolase | H2O + (S)-3-Hydroxyisobutyryl-CoA => CoA + H+ + 3-Hydroxyisobutyrate | cytosol | 3.1.2.4 | CAURI_RS04585 | -
(2S,3S)-3-Hydroxy-2-methylbutanoyl-CoA hydro-liase | 2-methyl-3-hydroxy-butyryl-CoA <=> H2O + Tiglyl-CoA | cytosol | 4.2.1.17 | CAURI_RS13380 and CAURI_RS03115 and CAURI_RS04590 and CAURI_RS03350 | -
3-methylbutanoyl-CoA:enzyme N6-(dihydrolipoyl)lysine S-(3-methylbutanoyl)transferase | Dihydrolipoamide + Isovaleryl-CoA <=> CoA + S-(3-Methylbutanoyl)-dihydrolipoamide-E | cytosol | 2.3.1.168 | sucB | -
(S)-2-methylbutanoyl-CoA:enzyme N6-(dihydrolipoyl)lysine S-(2-methylbutanoyl)transferase | Dihydrolipoamide + 2-Methylbutyryl-CoA <=> CoA + S-(2-Methylbutanoyl)-dihydrolipoamide-E | cytosol | 2.3.1.168 | sucB | -

Subsystem: Valine, leucine and isoleucine degradation